Amino acids and related molecules in Alistipes timonensis JC136 DSM 25383
Subsystem of EMBL GEMs Alistipes timonensis JC136 DSM 25383, a genome-scale metabolic model of Alistipes timonensis JC136 DSM 25383. It holds 4 reactions and 4 genes.
The model file names no subsystems; reactions are grouped by the subsystem or pathway that their identifiers have in BiGG, VMH, KEGG or MetaCyc, so a group may be only a fragment of its pathway.

reaction | equation | compartment | EC | gene rule | PMID
IG3PS_1: Imidazole glycerol 3 phosphate synthase | L-Glutamine + 5-[(5-phospho-1-deoxyribulos-1-ylamino)methylideneamino]-1-(5-phosphoribosyl)imidazole-4-carboxamide → 5-Amino-1-(5-Phospho-D-ribosyl)imidazole-4-carboxamide + D-erythro-1-(Imidazol-4-yl)glycerol 3-phosphate + L-Glutamate + 2 H+ | cytosol | 2.4.2.-, 4.1.3.-, 4.3.2. | hisF | -
IZPN_1: Imidazolonepropionase | H2O + 4-Imidazolone-5-propanoate → N-Formimidoyl-L-glutamate | cytosol | 3.5.2, 3.5.2.7 | hutI | -
OCBT_1: Ornithine carbamoyltransferase | Carbamoyl phosphate + L Ornithine ⇌ L-Citrulline + H+ + Phosphate | cytosol | 2.1.3.3 | BLU78_RS06855 | -
PRAMPC_1: Phosphoribosyl AMP cyclohydrolase | H+ + H2O + 1-(5-Phosphoribosyl)-AMP → 1-(5-Phosphoribosyl)-5-[(5-phosphoribosylamino)methylideneamino]imidazole-4-carboxamide | cytosol | 3.5.4.19 | hisIE | -

Genes: hisF, hutI, BLU78_RS06855, hisIE